# De Novo Triacylglycerol Biosynthesis TG(10:0/21:0/i-13:0) (SMP0031877, PW032776)

Organism: Homo sapiens
Category: Metabolic

## Description
A triglyceride (TG, triacylglycerol, TAG, or triacylglyceride) is an ester derived from glycerol and three fatty acids. Triglycerides are the main constituents of body fat in humans and other animals, as well as vegetable fat. They are also present in the blood to enable the bidirectional transference of adipose fat and blood glucose from the liver, and are a major component of human skin oils. (Wikipedia) De novo biosynthesis of triglycerides is also known as the phosphatidic acid pathway, and it is mainly associated with the liver and adipose tissue. All membrane-localized enzymes are coloured dark green in the image. First, dihydroxyacetone phosphate (or glycerone phosphate) from glycolysis is used by the cytosolic enzyme glycerol-3-phosphate dehydrogenase [NAD(+)] to synthesize sn-glycerol 3-phosphate. Second, the mitochondrial outer membrane enzyme glycerol-3-phosphate acyltransferase esterifies an acyl-group to the sn-1 position of sn-glycerol 3-phosphate to form 1-acyl-sn-glycerol 3-phosphate (lysophosphatidic acid or LPA). The next three steps are localized to the endoplasmic reticulum membrane. The enzyme 1-acyl-sn-glycerol-3-phosphate acyltransferase converts LPA into phosphatidic acid (1,2-diacyl-sn-glycerol 3-phosphate) by esterifying an acyl-group to the sn-2 position of the glycerol backbone. Next, magnesium-dependent phosphatidate phosphatase catalyzes the conversion of phosphatidic acid into diacylglycerol. Last, the enzyme diacylglycerol O-acyltransferase synthesizes triacylglycerol from diacylglycerol and a fatty acyl-CoA.

## Proteins
Glycerol-3-phosphate acyltransferase 1, mitochondrial (GPAM, Q9HCL2); Glycerol-3-phosphate dehydrogenase [NAD(+)], cytoplasmic (GPD1, P21695); 1-acyl-sn-glycerol-3-phosphate acyltransferase alpha (AGPAT1, Q99943); Diacylglycerol O-acyltransferase 1 (DGAT1, O75907); Phosphatidate phosphatase LPIN1 (LPIN1, Q14693)

## Metabolites
Coenzyme A; DG(10:0/21:0/0:0); Decanoyl-CoA; Dihydroxyacetone phosphate; Glycerol 3-phosphate; Heneicosanoyl-CoA; Hydrogen Ion; Isotridecanoyl-CoA; LPA(10:0/0:0); NAD; NADH; PA(10:0/21:0); Phosphate; TG(10:0/21:0/i-13:0); Water

## Reactions and transport
1. NADH + Dihydroxyacetone phosphate + Hydrogen Ion => NAD + Glycerol 3-phosphate; catalysed by Glycerol-3-phosphate dehydrogenase [NAD(+)], cytoplasmic (GPD1)
2. Decanoyl-CoA + Glycerol 3-phosphate => Coenzyme A + LPA(10:0/0:0); catalysed by Glycerol-3-phosphate acyltransferase 1, mitochondrial (GPAM)
3. Heneicosanoyl-CoA + LPA(10:0/0:0) => Coenzyme A + PA(10:0/21:0); catalysed by 1-acyl-sn-glycerol-3-phosphate acyltransferase alpha (AGPAT1)
4. Water + PA(10:0/21:0) => DG(10:0/21:0/0:0) + Phosphate; catalysed by Phosphatidate phosphatase LPIN1 (LPIN1)
5. DG(10:0/21:0/0:0) + Isotridecanoyl-CoA => TG(10:0/21:0/i-13:0) + Coenzyme A; catalysed by Diacylglycerol O-acyltransferase 1 (DGAT1)

## Linked pathways
Glycolysis via Dihydroxyacetone phosphate

## References
PMID 18238778, PMID 21873652, PMID 16214399, PMID 8944226, PMID 24549054, PMID 7772607, PMID 14702039, PMID 17974005